Glycolysis / gluconeogenesis in Saccharomyces cerevisiae S288C
Subsystem of The Consensus Genome-Scale Metabolic Model of Yeast (hongzhonglu/digital_cell_course), a genome-scale metabolic model of Saccharomyces cerevisiae S288C. It holds 25 reactions and 42 genes.

- acetaldehyde + H+ + NADH → ethanol + NAD in the mitochondrion. mitochondrial alcohol dehydrogenase (EC 1.1.1.1), encoded by ADH4 or ADH3. PMID 12499363.
- D-fructose 1-phosphate ⇌ D-glyceraldehyde + dihydroxyacetone phosphate in the cytoplasm. D-fructose 1-phosphate D-glyceraldehyde-3-phosphate-lyase (EC 4.1.2.13), encoded by FBA1.
- D-fructose 1,6-bisphosphate ⇌ dihydroxyacetone phosphate + glyceraldehyde 3-phosphate in the cytoplasm. fructose-bisphosphate aldolase (EC 4.1.2.13), encoded by FBA1. PMID 8435847.
- sedoheptulose 1,7-bisphosphate ⇌ D-erythrose 4-phosphate + dihydroxyacetone phosphate in the cytoplasm. sedoheptulose 1,7-bisphosphate D-glyceraldehyde-3-phosphate-lyase (EC 4.1.2.13), encoded by FBA1.
- dihydroxyacetone phosphate ⇌ glyceraldehyde 3-phosphate in the cytoplasm. triose-phosphate isomerase (EC 5.3.1.1), encoded by TPI1. PMID 6759603.
- glyceraldehyde 3-phosphate + NAD + phosphate ⇌ 1,3-bisphospho-D-glycerate + H+ + NADH in the cytoplasm. glyceraldehyde-3-phosphate dehydrogenase (EC 1.2.1.12), encoded by TDH3 or TDH1 or TDH2. PMID 3905788.
- 1,3-bisphospho-D-glycerate ⇌ 2,3-bisphospho-D-glyceric acid + H+ in the cytoplasm. diphosphoglyceromutase (EC 5.4.2.11), encoded by GPM1. PMID 6313356.
- 1,3-bisphospho-D-glycerate + ADP ⇌ 3-phosphonato-D-glycerate(3-) + ATP in the cytoplasm. phosphoglycerate kinase (EC 2.7.2.3), encoded by PGK1. PMID 6347186.
- 3-phosphonato-D-glycerate(3-) ⇌ 2-phospho-D-glyceric acid in the cytoplasm. phosphoglycerate mutase (EC 5.4.2.11), encoded by YOR283W or GPM1. PMID 3033435.
- 2-phospho-D-glyceric acid ⇌ H2O + phosphoenolpyruvate in the cytoplasm. enolase (EC 4.2.1.11), encoded by ERR2 or ENO1 or ENO2 or ERR3 or ERR1. PMID 7520111.
- ADP + H+ + phosphoenolpyruvate → ATP + pyruvate in the cytoplasm. pyruvate kinase (EC 2.7.1.40), encoded by CDC19 or PYK2. PMID 6185493.
- H+ + pyruvate → acetaldehyde + carbon dioxide in the cytoplasm. pyruvate decarboxylase (EC 4.1.1.-, 4.1.1.1, 4.1.1.43, 4.1.1.74), encoded by PDC6 or PDC1 or PDC5.
- acetaldehyde + H2O + NADP(+) → acetate + 2 H+ + NADPH in the cytoplasm. aldehyde dehydrogenase (acetaldehyde, NADP) (EC 1.2.1.4), encoded by ALD6. PMID 15256563.
- acetaldehyde + H+ + pyruvate → (R)-acetoin + carbon dioxide in the cytoplasm. pyruvate decarboxylase (acetoin-forming) (EC 4.1.1.-, 4.1.1.1, 4.1.1.43, 4.1.1.74), encoded by PDC6 or PDC1 or PDC5. PMID 12902239.
- acetaldehyde + H+ + NADH → ethanol + NAD in the cytoplasm. alcohol dehydrogenase, (acetaldehyde to ethanol) (EC 1.1.1.1), encoded by ADH5 or ADH1. PMID 12499363.
- acetaldehyde + H2O + NAD → acetate + 2 H+ + NADH in the cytoplasm. acetaldehyde dehydrogenase (EC 1.2.1.3), encoded by HFD1 or ALD2 or ALD5 or ALD4. MetaNetX ID curated (PR #220) | KEGG ID curated (PR #220) | model.S(601,851) curated (PR #222)
- ATP + D-fructose → ADP + D-fructose 6-phosphate + H+ in the cytoplasm. hexokinase (D-fructose:ATP) (EC 2.7.1.1), encoded by NGK1 or HXK1 or HXK2.
- D-glucose 6-phosphate ⇌ D-fructose 6-phosphate in the cytoplasm. glucose-6-phosphate isomerase (EC 5.3.1.9), encoded by PGI1. PMID 8435847. alternative MetaNetX ID MNXR130328 (PR #220)
- ATP + D-fructose 6-phosphate → ADP + D-fructose 1,6-bisphosphate + H+ in the cytoplasm. phosphofructokinase (EC 2.7.1.11), encoded by PFK1 and PFK2. PMID 3007939.
- ATP + D-glucose → ADP + D-glucose 6-phosphate + H+ in the cytoplasm. hexokinase (D-glucose:ATP) (EC 2.7.1.1, 2.7.1.2), encoded by NGK1 or GLK1 or HXK1 or HXK2 or EMI2. PMID 6394965.
- ATP + D-mannose → ADP + D-mannose 6-phosphate + H+ in the cytoplasm. hexokinase (D-mannose:ATP) (EC 2.7.1.1), encoded by NGK1 or HXK1 or HXK2.
- coenzyme A + NAD + pyruvate → acetyl-CoA + carbon dioxide + NADH in the mitochondrion. pyruvate dehydrogenase (EC 1.2.4.1, 1.8.1.4, 2.3.1.12), encoded by PDB1 and PDA1 and LPD1 and PDX1 and LAT1. PMID 8433986.
- alpha-D-Glucose 6-phosphate ⇌ beta-D-Glucose 6-phosphate in the cytoplasm. alpha-D-Glucose 6-phosphate ketol-isomerase (EC 5.1.3.15), encoded by YMR099C. added after new annotation (PR #142)
- ATP + sedoheptulose 7-phosphate → ADP + H+ + sedoheptulose 1,7-bisphosphate in the cytoplasm. phosphofructokinase (s7p) (EC 2.7.1.11), encoded by PFK1 and PFK2.
- H2O + sedoheptulose 1,7-bisphosphate → phosphate + sedoheptulose 7-phosphate in the cytoplasm. sedoheptulose bisphosphatase (EC 3.1.3.37), encoded by SHB17. PMID 21663798, 22672422. model.S(610,855) curated (PR #222)